Cardiolipin Biosynthesis CL(i-14:0/i-22:0/a-25:0/a-25:0) (PW515975)

Organism: Homo sapiens
Category: Metabolic

Description:
Cardiolipin (CL) is an important component of the inner mitochondrial membrane where it constitutes about 20% of the total lipid composition. It is essential for the optimal function of numerous enzymes that are involved in mitochondrial energy metabolism (Wikipedia). Cardiolipin biosynthesis occurs mainly in the mitochondria, but there also exists an alternative synthesis route for CDP-diacylglycerol that takes place in the endoplasmic reticulum. This second route may supplement this pathway. All membrane-localized enzymes are coloured dark green in the image. First, dihydroxyacetone phosphate (or glycerone phosphate) from glycolysis is used by the cytosolic enzyme glycerol-3-phosphate dehydrogenase [NAD(+)] to synthesize sn-glycerol 3-phosphate. Second, the mitochondrial outer membrane enzyme glycerol-3-phosphate acyltransferase esterifies an acyl-group to the sn-1 position of sn-glycerol 3-phosphate to form 1-acyl-sn-glycerol 3-phosphate (lysophosphatidic acid or LPA). Third, the enzyme 1-acyl-sn-glycerol-3-phosphate acyltransferase converts LPA into phosphatidic acid (PA or 1,2-diacyl-sn-glycerol 3-phosphate) by esterifying an acyl-group to the sn-2 position of the glycerol backbone. PA is then transferred to the inner mitochondrial membrane to continue cardiolipin synthesis. Fourth, magnesium-dependent phosphatidate cytidylyltransferase catalyzes the conversion of PA into CDP-diacylglycerol. Fifth, CDP-diacylglycerol--glycerol-3-phosphate 3-phosphatidyltransferase synthesizes phosphatidylglycerophosphate (PGP). Sixth, phosphatidylglycerophosphatase and protein-tyrosine phosphatase dephosphorylates PGP to form phosphatidylglycerol (PG). Last, cardiolipin synthase catalyzes the synthesis of cardiolipin by transferring a phosphatidyl group from a second CDP-diacylglycerol to PG. It requires a divalent metal cation cofactor.

Reactions among these elements:
1. Dihydroxyacetone phosphate + NADH => Glycerol 3-phosphate + NAD; catalyst: Glycerol-3-phosphate dehydrogenase [NAD(+)], cytoplasmic (GPD1)
2. Isotetradecanoyl-CoA + Glycerol 3-phosphate => Coenzyme A + LysoPA(i-14:0/0:0); catalyst: Glycerol-3-phosphate acyltransferase (GPAM)

Proteins:
Glycerol-3-phosphate dehydrogenase [NAD(+)], cytoplasmic (GPD1, P21695); 1-Acyl-sn-glycerol-3-phosphate acyltransferase epsilon (AGPAT5, Q9NUQ2); Phosphatidate cytidylyltransferase 2 (CDS2, O95674); CDP-diacylglycerol--glycerol-3-phosphate 3-phosphatidyltransferase, mitochondrial (PGS1, Q32NB8); Phosphatidylglycerophosphatase and protein-tyrosine phosphatase 1 (PTPMT1, Q8WUK0); Cardiolipin synthase (CRLS1, Q9UJA2); Glycerol-3-phosphate acyltransferase

Genes in the diagram:
GPAM

Metabolites:
CDP-DG(a-25:0/a-25:0); CDP-DG(i-14:0/i-22:0); Coenzyme A; Cytidine monophosphate; Cytidine triphosphate; Dihydroxyacetone phosphate; Glycerol 3-phosphate; Hydrogen Ion; Isodocosanoyl-CoA; Isotetradecanoyl-CoA; LysoPA(i-14:0/0:0); NAD; NADH; PG(16:0/16:0); Phosphate; Pyrophosphate; Water

References:
PMID 16678169, PMID 21173190, PMID 22409430, PMID 16460752, PMID 18238778